A KEGG organism pathway
Organism: Pseudomonas sp. ML2-2023-6 (Prokaryotes > Bacteria > other Gammaproteobacteria > Pseudomonas)
Projected from a reference pathway through KEGG orthologs, so not all of it need apply to this organism.
Only part of this genome's gene assignments is listed here.

[Reactions]
  L-Methionine => S-Adenosyl-L-methionine. Orthophosphate + Diphosphate + S-Adenosyl-L-methionine <=> ATP + L-Methionine + H2O (R00177, EC 2.5.1.6). Catalysed by S-adenosylmethionine synthetase: metK (V6L79_04775).
  cis-beta-D-Glucosyl-2-hydroxycinnamate => cis-2-Hydroxycinnamate. cis-beta-D-Glucosyl-2-hydroxycinnamate + H2O <=> cis-2-Hydroxycinnamate + D-Glucose (R04998, EC 3.2.1.21). Catalysed by beta-glucosidase: bglX (V6L79_21070).

Name of this pathway: Biosynthesis of various plant secondary metabolites - Pseudomonas sp. ML2-2023-6
KEGG pathway psmz00999
Class: Metabolism > Biosynthesis of other secondary metabolites
